KBase model GCF_000732925.1, a genome-scale metabolic model of Amycolatopsis japonica: subsystems with one or two reactions
The model file names no subsystems; reactions are grouped by the subsystem or pathway that their identifiers have in BiGG, VMH, KEGG or MetaCyc, so a group may be only a fragment of its pathway.

Biosynthesis of siderophore group nonribosomal peptides
- H2O + Isochorismate -> Pyruvate + 2,3-Dihydroxy-2,3-dihydrobenzoate in the cytosol. Isochorismate pyruvate-hydrolase (EC 3.3.2.1), encoded by AJAP_RS22905 and AJAP_RS09920 and AJAP_RS06200 and AJAP_RS15015 and AJAP_RS18545.

Cysteine Metabolism
- H2O + ATP + GTP + Sulfate <-> Phosphate + PPi + GDP + H+ + APS in the cytosol. Sulfate adenyltransferase, encoded by cysC [AJAP_RS24335] and AJAP_RS28935 and cysD [AJAP_RS28930] and cysD [AJAP_RS24330].
- H2S2O3 + O-Acetyl-L-serine + trdrd -> Acetate + H+ + Sulfite + L-Cysteine + trdox in the cytosol. O3-acetyl-L-serine:thiosulfate 2-amino-2-carboxyethyltransferase (reducing, L-cysteine-forming) (EC 2.5.1.47, 2.5.1.49), encoded by AJAP_RS37750 and AJAP_RS20690 and AJAP_RS08350 and AJAP_RS22260 and AJAP_RS05795 and sbnA [AJAP_RS19040].

(aminomethyl)phosphonate degradation
- H2O + PPi -> 2 Phosphate + H+ in the cytosol. diphosphate phosphohydrolase (EC 3.6.1.1), encoded by AJAP_RS38805.

Methionine Metabolism
- L-Serine + Homocysteine <-> H2O + Cystathionine in the cytosol. L-Serine hydro-lyase (adding homocysteine) (EC 4.2.1.22), encoded by AJAP_RS04400.

Amino acids and related molecules
- H2O + D-O-Phosphoserine -> Phosphate + D-Serine in the cytosol. D-O-Phosphoserine phosphohydrolase (EC 3.1.3.3), encoded by AJAP_RS11780.

Polycyclic aromatic hydrocarbon degradation
- NADH + O2 + 2 H+ + 1-Hydroxy-2-naphthoate -> H2O + NAD + CO2 + 1,2-Naphthalenediol in the cytosol. 1-hydroxy-2-naphthoate,NADH:oxygen oxidoreductase (2-hydroxylating, decarboxylating) (EC 1.14.13.1, 1.14.13.135), encoded by AJAP_RS26445 and AJAP_RS28810 and AJAP_RS40710 and AJAP_RS32750 and AJAP_RS14310 and AJAP_RS15590 and AJAP_RS19610.

spermine and spermidine degradation I
- Acetyl-CoA + Spermidine -> CoA + H+ + N1-Acetylspermidine in the cytosol. Spermidine acetyltransferase (EC 2.3.1.57), encoded by AJAP_RS40775.

Purine and Pyrimidine Biosynthesis
- S-Dihydroorotate + Menaquinone 8 -> Orotate + Menaquinol 8 in the cytosol. dihydroorotic acid (menaquinone-8) (EC 1.3.3.1), encoded by AJAP_RS27145.

Transport, extracellular
- Ca2+ [cytosol] + H+ [extracellular space] <-> Ca2+ [extracellular space] + H+ [cytosol]. calcium transport in/out via proton antiporter (EC 2.A.19.-.-), encoded by AJAP_RS18370.
- H+ [extracellular space] + L-Lactate [extracellular space] <-> H+ [cytosol] + L-Lactate [cytosol]. L-lactate reversible transport via proton symport, encoded by AJAP_RS38190.

Cyanoamino acid metabolism
- L-Glutamate + L-3-Cyanoalanine <-> H2O + gamma-Glutamyl-beta-cyanoalanine in the cytosol. (5-Glutamyl)-peptide:amino-acid 5-glutamyltransferase (EC 2.3.2.2), encoded by AJAP_RS00530 and ggt [AJAP_RS24730].

Vitamin B12 metabolism
- 0.5 O2 + H+ + Precorrin 3A <-> Precorrin 3B in the cytosol. Precorrin 3A + Oxygen <=> Precorrin 3B, encoded by AJAP_RS30695.

glycerol degradation I
- Glycerol [cytosol] <-> Glycerol [extracellular space]. glycerol transport in/out via diffusion reversible, encoded by AJAP_RS15060 and AJAP_RS34480.

Butirosin and neomycin biosynthesis
- NADH + FMN + 2 H+ -> NAD + FMNH2 in the cytosol. FMNH2:NAD+ oxidoreductase (EC 1.5.1.-, 1.5.1.29, 1.5.1.39), encoded by AJAP_RS32630.

catechol degradation to beta-ketoadipate
- Muconolactone <-> H+ + cis,cis-Muconate in the cytosol. 2,5-Dihydro-5-oxofuran-2-acetate lyase (decyclizing) (EC 5.5.1.1), encoded by AJAP_RS19005.
- Muconolactone <-> 3-oxoadipate-enol-lactone in the cytosol. 5-oxo-2,5-dihydrofuran-2-acetate delta3-delat2-isomerase (EC 5.3.3.4), encoded by catC [AJAP_RS19015].

Teichoic acid biosynthesis
- Isopentenyldiphosphate + all-trans-Hexaprenyl diphosphate -> PPi + H+ + all-trans-Heptaprenyl diphosphate in the cytosol. trans-hexaprenyltranstransferase (EC 2.5.1.-, 2.5.1.30), encoded by AJAP_RS36435 or AJAP_RS11570 or AJAP_RS09975.

Carbon fixation in photosynthetic organisms
- Sedoheptulose 1,7-bisphosphate <-> Glycerone-phosphate + D-Erythrose4-phosphate in the cytosol. Sedoheptulose 1,7-bisphosphate D-glyceraldehyde-3-phosphate-lyase (EC 4.1.2.-, 4.1.2.13), encoded by fbaA [AJAP_RS40380].
- D-fructose-6-phosphate + Glyceraldehyde3-phosphate <-> D-Xylulose5-phosphate + D-Erythrose4-phosphate in the cytosol. D-Fructose 6-phosphate:D-glyceraldehyde-3-phosphate glycolaldehyde transferase (EC 2.2.1.1), encoded by tkt [AJAP_RS24480] or AJAP_RS11055 or AJAP_RS11050.

Peptidoglycan Metabolism
- ATP + NH3 + Undecaprenyl-diphospho-N-acetylmuramoyl-(N-acetylglucosamine)-L-alanyl-D-glutamyl-L-lysyl-D-alanyl-D-alanine -> ADP + Phosphate + H+ + Undecaprenyl-diphospho-N-acetylmuramoyl-(N-acetylglucosamine)-L-alanyl-D-glutaminyl-L-lysyl-D-alanyl-D-alanine in the cytosol. Undecaprenyl-diphospho-N-acetylmuramoyl-(N-acetylglucosamine)- (EC 6.3.1.2), encoded by glnA [AJAP_RS33045] and glnA [AJAP_RS32990].

Aminobenzoate degradation
- H2O + Benzamide -> NH3 + Benzoate in the cytosol. Acylamide aminohydrolase (EC 3.5.1.4), encoded by AJAP_RS29645.
- H2O + 4-Nitrophenyl phosphate -> Phosphate + PNP in the cytosol. 4-Nitrophenyl phosphate phosphohydrolase (EC 3.1.3.1, 3.1.3.2, 3.1.3.41), encoded by AJAP_RS11750.

Transport, Outer Membrane Porin
- fe3 [extracellular space] -> fe3 [cytosol]. FE3t4, encoded by efeB [AJAP_RS04110] and efeO [AJAP_RS04115].
- K+ [extracellular space] <-> K+ [cytosol]. Potassium uptake (EC 1.A.1.-.-), encoded by AJAP_RS29530.

Lipoic acid metabolism
- ATP + Lipoate <-> PPi + Lipoyl-AMP in the cytosol. ATP:lipoate adenylyltransferase (EC 2.7.7.63), encoded by AJAP_RS10265.

superoxide radicals degradation
- 2 H+ + 2 O2- -> O2 + H2O2 in the cytosol. Superoxide:superoxide oxidoreductase (EC 1.15.1.1), encoded by AJAP_RS02640.

superpathway of chorismate metabolism
- H2O + GTP -> Formate + H+ + 7,8-Dihydroneopterin 3'-triphosphate in the cytosol. GTP 7,8-8,9-dihydrolase (EC 3.5.4.16), encoded by folE [AJAP_RS17010].
- 1-4-Dihydroxy-2-naphthoate + Farnesylfarnesylgeraniol -> CO2 + PPi + 2-Demethylmenaquinol 8 in the cytosol. 1,4-dihydroxy-2-naphthoate octaprenyltransferase (EC 2.5.1.74), no gene assigned.

Citric Acid Cycle
- Fumarate + Menaquinol 8 <-> Succinate + Menaquinone 8 in the cytosol. fumarate reductase (EC 1.3.99.1), encoded by (AJAP_RS26805 and sdhA [AJAP_RS34810]) or (AJAP_RS34805 and sdhC [AJAP_RS34800]) or (AJAP_RS26805 and AJAP_RS34815 and sdhA [AJAP_RS34810] and AJAP_RS26800).
- Fumarate + 2-Demethylmenaquinol 8 <-> Succinate + 2-Demethylmenaquinone 8 in the cytosol. fumarate reductase (EC 1.3.99.1), encoded by (AJAP_RS26805 and sdhA [AJAP_RS34810]) or (AJAP_RS34805 and sdhC [AJAP_RS34800]) or (AJAP_RS26805 and AJAP_RS34815 and sdhA [AJAP_RS34810] and AJAP_RS26800).

Taurine and hypotaurine metabolism
- Phosphate + Acetyl-CoA <-> CoA + Acetylphosphate in the cytosol. acetyl-CoA:phosphate acetyltransferase (EC 2.3.1.8), encoded by AJAP_RS15750.

Dioxin degradation
- NADH + O2 + 2 H+ + SALC -> H2O + NAD + CO2 + Catechol in the cytosol. salicylate,NADH:oxygen oxidoreductase (1-hydroxylating, decarboxylating) (EC 1.14.13.1), encoded by AJAP_RS26445 and AJAP_RS28810 and AJAP_RS40710 and AJAP_RS32750 and AJAP_RS15590 and AJAP_RS14310 and AJAP_RS19610.

Oxidoreduction of electron transfer metabolites
- NADH [cytosol] + 4.5 H+ [cytosol] + Ubiquinone-8 [cytosol] <-> NAD [cytosol] + 3.5 H+ [extracellular space] + Ubiquinol-8 [cytosol]. NADH dehydrogenase (ubiquinone-8 & 3.5 protons) (EC 1.6.5.3), encoded by AJAP_RS37590 or (AJAP_RS36545 and AJAP_RS37610 and nuoH [AJAP_RS36525] and AJAP_RS36515 and nuoI [AJAP_RS36520] and nuoL [AJAP_RS36505] and AJAP_RS36555 and nuoK [AJAP_RS37595] and nuoE [AJAP_RS36540] and AJAP_RS36550 and nuoN [AJAP_RS36495] and AJAP_RS37600 and nuoF [AJAP_RS36535] and AJAP_RS36560 and AJAP_RS37585 and nuoK [AJAP_RS36510] and AJAP_RS36500 and AJAP_RS36530 and AJAP_RS37605).

Lipid A-core biosynthesis (E. coli K-12)
- 3 H+ + kdo2-lipid a + ADP-L-glycero-D-manno-heptose -> ADP + heptosyl-kdo2-lipidA in the cytosol. heptosyltransferase I (LPS core synthesis) (EC 2.4.-.-), no gene assigned.
- ADP-L-glycero-D-manno-heptose + heptosyl-kdo2-lipidA <-> ADP + heptosyl-heptosyl-kdo2-lipidA in the cytosol. heptosyltransferase II (LPS core synthesis) (EC 2.-.-.-), encoded by AJAP_RS23125.

Alanine and Aspartate Metabolism
- H2O + FAD + H+ + D-Alanine <-> NH3 + Pyruvate + FADH2 in the cytosol. D-Amino acid dehydrogenase (EC 1.4.99.1), encoded by AJAP_RS18625.

Lipids
- NADH + H+ + (2E)-Hexadecenoyl-CoA -> NAD + Palmitoyl-CoA in the cytosol. acyl-CoA dehydrogenase (hexadecanoyl-CoA), encoded by AJAP_RS02945 and AJAP_RS32660 and AJAP_RS26140 and AJAP_RS34180 and AJAP_RS22175 and AJAP_RS23980 and AJAP_RS23970.

glycerol degradation V
- Phosphoenolpyruvate + Glycerone <-> Pyruvate + Glycerone-phosphate in the cytosol. Phosphoenolpyruvate:glycerone phosphotransferase (EC 2.7.1.121), encoded by dhaM [AJAP_RS06280] or dhaM [AJAP_RS06280] or dhaL [AJAP_RS06275] or dhaM [AJAP_RS06280] or dhaK [AJAP_RS06270].

heterolactic fermentation
- NAD + 6-Phospho-D-gluconate <-> NADH + CO2 + D-Ribulose5-phosphate in the cytosol. rxn11040 (EC 1.1.1.343, 1.1.1.44), encoded by gnd [AJAP_RS00015] and gndA [AJAP_RS37090].

ATP biosynthesis
- ADP [cytosol] + Phosphate [cytosol] + 4 H+ [extracellular space] <-> H2O [cytosol] + ATP [cytosol] + 3 H+ [cytosol]. F(1)-ATPase (EC 3.6.3.14, 7.1.2.2), encoded by atpD [AJAP_RS06110] and AJAP_RS06095 and AJAP_RS06115 and atpA [AJAP_RS06100] and AJAP_RS06105.

Carbohydrates and related molecules
- H2O + Salicin-6P -> D-glucose-6-phosphate + Saligenin in the cytosol. 6-phospho-beta-glucosidase, encoded by AJAP_RS33375.
- H+ + Tartrate -> CO2 + Glycerate in the cytosol. (R,R)-tartrate carboxy-lyase (D-glycerate-forming) (EC 4.1.1.73), encoded by AJAP_RS05525 and AJAP_RS12735.

adenosylcobalamin biosynthesis II (aerobic)
- S-Adenosyl-L-methionine + UroporphyrinogenIII <-> S-Adenosyl-homocysteine + H+ + Precorrin 1 in the cytosol. S-adenosyl-L-methionine:uroporphyrinogen-III C-methyltransferase (EC 2.1.1.107), encoded by cobA [AJAP_RS20330] and AJAP_RS36720.
- S-Adenosyl-L-methionine + Precorrin 1 <-> S-Adenosyl-homocysteine + Precorrin 2 in the cytosol. S-adenosyl-L-methionine:precorrin-1 C-methyltransferase (EC 2.1.1.107), encoded by cobA [AJAP_RS20330] and AJAP_RS36720.

Butanoate metabolism
- NAD + D-Malate -> NADH + CO2 + Pyruvate in the cytosol. (R)-Malate:NAD+ oxidoreductase (decarboxylating) (EC 1.1.1.83), encoded by AJAP_RS05525 and AJAP_RS12735.
- ATP + CoA + Acetoacetate -> PPi + AMP + H+ + Acetoacetyl-CoA in the cytosol. Acetoacetate:CoA ligase (AMP-forming) (EC 6.2.1.16), encoded by (AJAP_RS02535 and AJAP_RS01535) or (AJAP_RS36750 and AJAP_RS03100 and AJAP_RS01125 and AJAP_RS21235 and AJAP_RS22505 and AJAP_RS02535 and AJAP_RS28130 and AJAP_RS24055 and AJAP_RS12150 and AJAP_RS19220 and AJAP_RS35495 and AJAP_RS15305 and AJAP_RS02005 and AJAP_RS19235 and AJAP_RS34185 and AJAP_RS30260 and AJAP_RS30320 and AJAP_RS12700 and AJAP_RS10385 and AJAP_RS12565 and AJAP_RS21135 and AJAP_RS21935 and AJAP_RS22580 and AJAP_RS28210 and AJAP_RS02915 and AJAP_RS22575 and AJAP_RS06635 and AJAP_RS12260 and AJAP_RS26440 and AJAP_RS31060 and AJAP_RS16990 and AJAP_RS03930 and AJAP_RS18520 and AJAP_RS28150 and AJAP_RS25995 and AJAP_RS20525 and AJAP_RS12105 and AJAP_RS25810 and AJAP_RS12250 and AJAP_RS12090 and AJAP_RS22135 and AJAP_RS35570 and AJAP_RS20380 and AJAP_RS25820 and AJAP_RS26540 and AJAP_RS12690).

D-Alanine metabolism
- L-Alanine <-> D-Alanine in the cytosol. alanine racemase (EC 5.1.1.1), encoded by alr [AJAP_RS35515].
- ATP + 2 D-Alanine -> ADP + Phosphate + H+ + Ala-Ala in the cytosol. D-AlanineD-Alanine ligase (ADP-forming) (EC 6.3.2.4), no gene assigned.

superpathway of methylglyoxal degradation
- D-Lactate + Ubiquinone-8 -> Pyruvate + Ubiquinol-8 in the cytosol. D-lactate dehydrogenase (EC 1.1.-.-, 1.1.2.4, 1.1.5.-), encoded by vanH [AJAP_RS31720].

aerobic respiration I (cytochrome c)
- NADH + H+ + Ubiquinone-8 -> NAD + Ubiquinol-8 in the cytosol. dihydronicotinamide adenine dinucleotide-coenzyme Q reductase (EC 1.6.5.2, 1.6.5.3, 1.6.5.9), encoded by AJAP_RS07890 and AJAP_RS23410 and AJAP_RS04225.
- Succinate + Ubiquinone-8 <-> Fumarate + Ubiquinol-8 in the cytosol. fumarate reductase complex (i.e. FRD, involved in anaerobic respiration, repressed in aerobic respiration) (EC 1.3.5.1, 1.3.99.1), encoded by (AJAP_RS26805 and sdhA [AJAP_RS34810]) or (AJAP_RS34805 and sdhC [AJAP_RS34800]) or (AJAP_RS26805 and AJAP_RS34815 and sdhA [AJAP_RS34810] and AJAP_RS26800).

ophiobolin F biosynthesis
- Isopentenyldiphosphate + Geranylgeranyl diphosphate -> PPi + H+ + pendp in the cytosol. geranylgeranyl-diphosphate:isopentenyl-diphosphate transtransferase (EC 2.5.1.81), encoded by AJAP_RS36435 or AJAP_RS11570 or AJAP_RS09975.

Synthesis and degradation of ketone bodies
- NAD + (R)-3-Hydroxybutanoate <-> NADH + H+ + Acetoacetate in the cytosol. (R)-3-Hydroxybutanoate:NAD+ oxidoreductase (EC 1.1.1.30), encoded by AJAP_RS18675 and AJAP_RS39080.
- HMG-CoA <-> Acetyl-CoA + Acetoacetate in the cytosol. (S)-3-hydroxy-3-methylglutaryl-CoA acetoacetate-lyase (acetyl-CoA-forming) (EC 4.1.3.4), encoded by AJAP_RS34285.

enterobacterial common antigen biosynthesis
- UDP-N-acetylglucosamine + Undecaprenylphosphate <-> UMP + Undecaprenyl diphospho N-acetyl-glucosamine in the cytosol. UDP-N-acetyl-D-glucosamine:undecaprenyl-phosphate N-acetyl-D-glucosamine phosphotransferase (EC 2.7.8.33), encoded by AJAP_RS06070.

L-carnitine degradation I
- Carnitinyl-CoA <-> H2O + crotonobetainyl-CoA in the cytosol. Carnityl-CoA dehydratse (EC 4.2.1.-, 4.2.1.149), encoded by dpgC [AJAP_RS31535].

Quinone Biosynthesis
- Isopentenyldiphosphate + pendp -> PPi + H+ + all-trans-Hexaprenyl diphosphate in the cytosol. PPTT (EC 2.5.1.-, 2.5.1.33), encoded by AJAP_RS36435 or AJAP_RS11570 or AJAP_RS09975.

pyruvate fermentation to hexanol (engineered)
- NADH + H+ + (2E)-Hexenoyl-CoA -> NAD + Hexanoyl-CoA in the cytosol. trans-2-hexenoyl-CoA  reductase (NAD+) (EC 1.3.1.44), encoded by AJAP_RS32660 and AJAP_RS02945 and AJAP_RS26140 and AJAP_RS34180 and AJAP_RS22175 and AJAP_RS23980 and AJAP_RS23970.

pyruvate to cytochrome bo oxidase electron transfer
- H2O + Pyruvate + Ubiquinone-8 -> CO2 + Acetate + Ubiquinol-8 in the cytosol. pyruvic (cytochrome b1) dehydrogenase (EC 1.2.2.2, 1.2.5.1), encoded by AJAP_RS18550.

long-chain fatty acid activation
- ATP + CoA + ocdca -> PPi + AMP + H+ + strcoa in the cytosol. acyl-coenzyme A ligase (EC 6.2.1.3), encoded by AJAP_RS03100 and AJAP_RS36750 and AJAP_RS01125 and AJAP_RS21235 and AJAP_RS22505 and AJAP_RS02535 and AJAP_RS28130 and AJAP_RS24055 and AJAP_RS12150 and AJAP_RS35495 and AJAP_RS19220 and AJAP_RS02005 and AJAP_RS15305 and AJAP_RS19235 and AJAP_RS34185 and AJAP_RS30260 and AJAP_RS30320 and AJAP_RS12700 and AJAP_RS10385 and AJAP_RS12565 and AJAP_RS21135 and AJAP_RS21935 and AJAP_RS22580 and AJAP_RS28210 and AJAP_RS02915 and AJAP_RS22575 and AJAP_RS06635 and AJAP_RS12260 and AJAP_RS26440 and AJAP_RS31060 and AJAP_RS16990 and AJAP_RS03930 and AJAP_RS28150 and AJAP_RS18520 and AJAP_RS25995 and AJAP_RS20525 and AJAP_RS12105 and AJAP_RS25810 and AJAP_RS12250 and AJAP_RS12090 and AJAP_RS22135 and AJAP_RS35570 and AJAP_RS20380 and AJAP_RS25820 and AJAP_RS26540 and AJAP_RS12690.
- ATP + CoA + Myristic acid -> PPi + AMP + H+ + Myristoyl-CoA in the cytosol. acyl-coenzyme A ligase (EC 6.2.1.3), encoded by AJAP_RS36750 and AJAP_RS01125 and AJAP_RS03100 and AJAP_RS21235 and AJAP_RS22505 and AJAP_RS02535 and AJAP_RS28130 and AJAP_RS24055 and AJAP_RS12150 and AJAP_RS35495 and AJAP_RS19220 and AJAP_RS02005 and AJAP_RS15305 and AJAP_RS19235 and AJAP_RS34185 and AJAP_RS30260 and AJAP_RS30320 and AJAP_RS12700 and AJAP_RS10385 and AJAP_RS12565 and AJAP_RS21135 and AJAP_RS21935 and AJAP_RS22580 and AJAP_RS28210 and AJAP_RS02915 and AJAP_RS22575 and AJAP_RS26440 and AJAP_RS12260 and AJAP_RS06635 and AJAP_RS31060 and AJAP_RS16990 and AJAP_RS03930 and AJAP_RS28150 and AJAP_RS18520 and AJAP_RS25995 and AJAP_RS20525 and AJAP_RS12105 and AJAP_RS25810 and AJAP_RS12250 and AJAP_RS12090 and AJAP_RS22135 and AJAP_RS35570 and AJAP_RS20380 and AJAP_RS26540 and AJAP_RS25820 and AJAP_RS12690.

Methionine and cysteine metabolism
- Succinate + H+ + Cystathionine <-> L-Cysteine + O-Succinyl-L-homoserine in the cytosol. O-Succinyl-L-homoserine succinate-lyase (adding cysteine) (EC 2.5.1.48), encoded by AJAP_RS00280.

L-valine degradation I
- FADH2 + Methacrylyl-CoA -> FAD + H+ + Isobutyryl-CoA in the cytosol. isobutyryl-CoA dehydrogenase (EC 1.3.8.-), encoded by AJAP_RS01225 and AJAP_RS05415.

Valine, leucine, and isoleucine metabolism
- NAD + 3-Hydroxyisobutyrate <-> NADH + H+ + 3-Oxo-2-methylpropanoate in the cytosol. 3-Hydroxy-2-methylpropanoate:NAD+ oxidoreductase (EC 1.1.1.31), encoded by (AJAP_RS24175 and AJAP_RS18285 and AJAP_RS32465 and AJAP_RS09340 and AJAP_RS30620 and AJAP_RS29165) or (AJAP_RS39610 and AJAP_RS06290 and AJAP_RS28170 and AJAP_RS27905 and AJAP_RS05440 and AJAP_RS25400 and AJAP_RS39975).
- NAD + 2-Isopropylmalate -> NADH + CO2 + 4MOP in the cytosol. 3-isopropylmalate dehydrogenase, no gene assigned.

Central Metabolism
- CO2 + H+ + Succinyl-CoA + Reducedferredoxin <-> CoA + 2-Oxoglutarate + Oxidizedferredoxin in the cytosol. 2-oxoglutarate synthase (rev) (EC 1.2.7.3), encoded by AJAP_RS36420 or AJAP_RS36425.

Carbon fixation pathways in prokaryotes
- Fumarate + FADH2 -> FAD + Succinate + H+ in the cytosol. Succinate:(acceptor) oxidoreductase (EC 1.3.99.1), encoded by sdhC [AJAP_RS34800] or AJAP_RS34805 or (AJAP_RS26805 and AJAP_RS34815 and sdhA [AJAP_RS34810] and AJAP_RS26800).

Channel-type facilitator
- H+ [extracellular space] + K+ [cytosol] <-> H+ [cytosol] + K+ [extracellular space]. potassium transport out via proton antiport (EC 2.A.37.-.-), encoded by AJAP_RS25515 and AJAP_RS25520.

Styrene degradation
- H2O + Acrylamide -> NH3 + Acrylate in the cytosol. AMID5 (EC 3.5.1.4), encoded by AJAP_RS29645.

trehalose biosynthesis I
- UDP-glucose + D-glucose-6-phosphate <-> UDP + Trehalose 6-phosphate in the cytosol. UDPglucose:D-glucose-6-phosphate 1-alpha-D-glucosyltransferase (EC 2.4.1.15), encoded by AJAP_RS38290.

Inositol Metabolism
- H2O + DKDI -> H+ + DKH in the cytosol. rxn03931 (EC 3.7.1.-), encoded by iolD [AJAP_RS09345].

Nucleotide Metabolism
- AMP + Triphosphate <-> ADP + PPi in the cytosol. adenylate kinase (Inorganic triphosphate), encoded by AJAP_RS15890 and AJAP_RS35740.

arsenic detoxification (mammals)
- Arsenite [cytosol] <-> Arsenite [extracellular space]. arsenite transporter via uniport, encoded by AJAP_RS21265.

superpathway of histidine, purine, and pyrimidine biosynthesis
- S-Dihydroorotate + Ubiquinone-8 -> Orotate + Ubiquinol-8 in the cytosol. (S)-dihydroorotate:quinone oxidoreductase (EC 1.3.3.1, 1.3.5.2), encoded by AJAP_RS27145.

Respiration
- NADP + H+ + Reducedferredoxin <-> NADPH + Oxidizedferredoxin in the cytosol. Ferredoxin:NADP+ oxidoreductase (EC 1.18.1.2), encoded by AJAP_RS00200 and AJAP_RS17595.

sedoheptulose bisphosphate bypass
- ATP + Sedoheptulose7-phosphate <-> ADP + H+ + Sedoheptulose 1,7-bisphosphate in the cytosol. ATP:Sedoheptulose 7-phosphate 1-phosphotransferase (EC 2.7.1.11), encoded by AJAP_RS26370.

Alternate Carbon
- S-Adenosyl-L-methionine + trans-Aconitate <-> S-Adenosyl-homocysteine + (E)-3-(Methoxycarbonyl)pent-2-enedioate in the cytosol. S-adenosyl-L-methionine:(E)-prop-1-ene-1,2,3-tricarboxylate 2'-O-methyltransferase (EC 2.1.1.144), encoded by AJAP_RS28550.

pentose phosphate pathway (oxidative branch) I
- NADP + D-glucose-6-phosphate <-> NADPH + H+ + 6-phospho-D-glucono-1-5-lactone in the cytosol. D-glucose-6-phosphate:NADP+ 1-oxidoreductase (EC 1.1.1.363, 1.1.1.49), encoded by zwf [AJAP_RS24495].

Fatty acid activation
- ATP + CoA + octadecenoate -> PPi + AMP + Octadecenoyl-CoA in the cytosol. fatty-acid--CoA ligase (octadecenoate), encoded by AJAP_RS03100 and AJAP_RS36750 and AJAP_RS01125 and AJAP_RS21235 and AJAP_RS22505 and AJAP_RS02535 and AJAP_RS28130 and AJAP_RS24055 and AJAP_RS12150 and AJAP_RS35495 and AJAP_RS19220 and AJAP_RS02005 and AJAP_RS15305 and AJAP_RS19235 and AJAP_RS34185 and AJAP_RS30260 and AJAP_RS30320 and AJAP_RS12700 and AJAP_RS10385 and AJAP_RS12565 and AJAP_RS21135 and AJAP_RS21935 and AJAP_RS22580 and AJAP_RS28210 and AJAP_RS02915 and AJAP_RS22575 and AJAP_RS06635 and AJAP_RS12260 and AJAP_RS26440 and AJAP_RS31060 and AJAP_RS16990 and AJAP_RS03930 and AJAP_RS28150 and AJAP_RS18520 and AJAP_RS25995 and AJAP_RS20525 and AJAP_RS12105 and AJAP_RS25810 and AJAP_RS12250 and AJAP_RS12090 and AJAP_RS22135 and AJAP_RS35570 and AJAP_RS20380 and AJAP_RS25820 and AJAP_RS26540 and AJAP_RS12690.

Threonine and Lysine Metabolism
- NADPH + NH3 + 2 H+ + tetrahydrodipicolinate -> NADP + meso-2,6-Diaminopimelate in the cytosol. diaminopimelate dehydrogenase, no gene assigned.

D-arabinose degradation II
- D-Ribulose -> D-Arabinose in the cytosol. D-arabinose aldose-ketose-isomerase (EC 5.3.1.3), no gene assigned.

L-lysine biosynthesis I
- Pyruvate + L-Aspartate4-semialdehyde -> 2 H2O + H+ + Dihydrodipicolinate in the cytosol. L-Aspartate-4-semialdehyde hydro-lyase (adding pyruvate and cyclizing) (EC 4.2.1.52), no gene assigned.

Fatty acid synthesis
- 16 NADPH + 15 H+ + Acetoacetyl-ACP + 7 Malonyl-acyl-carrierprotein- -> 8 H2O + 16 NADP + 7 CO2 + 7 ACP + Octadecanoyl-ACP in the cytosol. Fatty acid biosynthesis (n-C18:0), no gene assigned.